One subsystem of AGORA2 Staphylococcus aureus M0367, a genome-scale metabolic model of Staphylococcus aureus M0367, version 2.01: 24 reactions and 25 genes.

- 5-Deoxyadenosine + H2O → 5-deoxyribose + Adenine in the cytosol. 5-deoxyadenosine nuclosidase, no gene assigned.
- N(2)-acetyl-L-ornithine + 2-Oxoglutarate ⇌ 2-acetamido-5-oxopentanoate + L-glutamate in the cytosol. acetylornithine transaminase (EC 2.6.1.11), encoded by 1158526.3.1017_7.peg.
- N(2)-acetyl-L-ornithine + L-glutamate ⇌ N-acetyl-L-glutamate(2-) + Ornithine in the cytosol. ornithine transacetylase (EC 2.3.1.35), encoded by 1158526.3.167_17.peg.
- N-acetyl-L-glutamate(2-) + ATP → N-acetyl-L-gamma-glutamyl phosphate(3-) + ADP in the cytosol. acetylglutamate kinase (EC 2.7.2.8), encoded by 1158526.3.1016_19_1.peg.
- 2-Oxoglutarate + Ornithine → L-Glutamate 5-semialdehyde + L-glutamate in the cytosol. ornithine transaminase (EC 2.6.1.13), encoded by UI1_RS09120.
- S-Adenosyl-L-methionine + H+ → S-Adenosylmethioninamine + CO2 in the cytosol. Adenosylmethionine Decarboxylase (EC 4.1.1.50), no gene assigned.
- Allophanate + H2O + 3 H+ → 2 CO2 + 2 Ammonium in the cytosol. allophanate hydrolase (EC 3.5.1.54), encoded by (UI1_RS16315 or UI1_RS11675) and (UI1_RS16310 or UI1_RS11680).
- 4-Guanidinobutanamide + H2O → 4-Guanidinobutanoate + Ammonium in the cytosol. amidase (EC 3.5.1.4), encoded by UI1_RS04950.
- H2O + 2-Phenylacetamide → Ammonium + phenylacetate in the cytosol. amidase (EC 3.5.1.4), encoded by UI1_RS04950.
- Acetamide + H2O → Acetate + Ammonium in the cytosol. amidase (EC 3.5.1.4), encoded by UI1_RS04950.
- Acrylamide + H2O → acrylate + Ammonium in the cytosol. amidase (EC 3.5.1.4), encoded by UI1_RS04950.
- L-arginine + H2O → L-citrulline + Ammonium in the cytosol. Arginine deiminase (EC 3.5.3.6), encoded by UI1_RS07915.
- L-arginine + H+ → agmatinium(2+) + CO2 in the cytosol. arginine decarboxylase (EC 4.1.1.19), encoded by UI1_RS10455.
- agmatinium(2+) + H2O → Putrescine + Urea in the cytosol. agmatinase (EC 3.5.3.11), no gene assigned.
- H2O + 2 H+ + Urea → CO2 + 2 Ammonium in the cytosol. urease (EC 3.5.1.5), encoded by (UI1_RS06205 and UI1_RS06210 and UI1_RS06215) or (UI1_RS06225 and UI1_RS06220 and UI1_RS06230 and UI1_RS06235).
- ATP + CO2 + Ammonium ⇌ ADP + Carbamoyl phosphate + 2 H+ in the cytosol. Carbamate kinase (EC 2.7.2.2), encoded by UI1_RS07900 or UI1_RS13810.
- 2-Oxoglutarate + erythro-4-hydroxy-L-glutamate(1-) → 4-hydroxy-2-oxoglutarate(2-) + L-glutamate in the cytosol. L-Erythro-4-Hydroxyglutamate:2-Oxoglutarate Aminotransferase (EC 2.6.1.1), encoded by UI1_RS04590.
- 5-Methylthioadenosine + H2O → 5-Methylthio-D-ribose + Adenine in the cytosol. methylthioadenosine nucleosidase (EC 3.2.2.16), encoded by UI1_RS16260 and UI1_RS16260.
- L-arginine + H+ + NADPH + O2 → H2O + NADP+ + N-(omega)-Hydroxyarginine in the cytosol. Nitric Oxide Synthase (Intermediate Forming) (EC 1.14.13.39), encoded by UI1_RS04485.
- NADPH + 2 N-(omega)-Hydroxyarginine + 2 O2 → 2 L-citrulline + 2 H2O + H+ + NADP+ + 2 Nitric oxide in the cytosol. N-(omega)-Hydroxyarginine,NADPH:oxygen oxidoreductase (nitric-oxide-forming) (EC 1.14.13.165), encoded by UI1_RS04485.
- NADP+ + L-proline ⇌ 1-Pyrroline-5-carboxylate + 2 H+ + NADPH in the cytosol. L-ProlineNADP+ 5-oxidoreductase (EC 1.5.1.2), encoded by UI1_RS15795.
- NAD+ + L-proline → 1-Pyrroline-5-carboxylate + 2 H+ + NADH in the cytosol. L-ProlineNAD+ 5-Oxidoreductase (EC 1.5.1.2, 1.5.99.8), encoded by UI1_RS15795.
- FAD + L-proline → 1-Pyrroline-5-carboxylate + FADH2 + H+ in the cytosol. Proline Dehydrogenase (EC 1.5.-.-, 1.5.99.8), encoded by UI1_RS17060.
- trans-4-hydroxy-L-proline + FAD ⇌ L-1-Pyrroline-3-hydroxy-5-carboxylate + FADH2 + H+ in the cytosol. Proline dehydrogenase (trans-4-Hydroxy-L-proline) (EC 1.5.99.8), encoded by UI1_RS17060.

Subsystem: Arginine and proline metabolism